One subsystem of iCN718 strain model 470.2913, a genome-scale metabolic model of Acinetobacter baumannii strain 470.2913: 14 reactions and 16 genes.

1. GTP cyclohydrolase I, EC 3.5.4.16
   GTP C10H12N5O14P3 + H2O => 2-Amino-4-hydroxy-6-(erythro-1,2,3-trihydroxypropyl)dihydropteridine triphosphate + Formate + H+  (cytosol)
   Genes: ABAYE1113

2. 6-pyruvoyltetrahydropterin synthase, EC 4.2.3.12
   2-Amino-4-hydroxy-6-(erythro-1,2,3-trihydroxypropyl)dihydropteridine triphosphate => 6-Pyruvoyl-5,6,7,8-tetrahydropterin + Inorganic triphosphate  (cytosol)
   Genes: ABAYE2067

3. Alkaline phosphatase  Dihydroneopterin, EC 3.1.3.1
   2-Amino-4-hydroxy-6-(erythro-1,2,3-trihydroxypropyl)dihydropteridine triphosphate + 3 H2O <=> Dihydroneopterin + 2 H+ + 3 Phosphate  (cytosol)
   Genes: ABAYE0811

4. Dihydroneopterin aldolase
   Dihydroneopterin <=> 2 Amino 4 hydroxy 6 hydroxymethyl 7 8 dihydropteridine C7H9N5O2 + Glycolaldehyde  (cytosol)
   Genes: ABAYE1417

5. 2-amino-4-hydroxy-6-hydroxymethyldihydropteridine diphosphokinase
   2 Amino 4 hydroxy 6 hydroxymethyl 7 8 dihydropteridine C7H9N5O2 + ATP C10H12N5O13P3 => 2 Amino 4 hydroxy 6 hydroxymethyl 7 8 dihydropteridine diphosphate C7H8N5O8P2 + AMP C10H12N5O7P + H+  (cytosol)
   Genes: ABAYE1418 or ABAYE3176

6. DHPSSS
   2 Amino 4 hydroxy 6 hydroxymethyl 7 8 dihydropteridine diphosphate C7H8N5O8P2 + 4-Aminobenzoate => Dihydropteroate  (cytosol)
   Genes: ABAYE0807 or ABAYE3568 or ABAYE3612 or ABAYE3616

7. Dihydrofolate synthase, EC 6.3.2.12, 6.3.2.17
   ATP C10H12N5O13P3 + Dihydropteroate + L-Glutamate => ADP C10H12N5O10P2 + 7,8-Dihydrofolate + H+ + Phosphate  (cytosol)
   Genes: ABAYE0615

8. Dihydropteroate synthase
   2 Amino 4 hydroxy 6 hydroxymethyl 7 8 dihydropteridine C7H9N5O2 + 4-Aminobenzoate => Dihydropteroate + H2O  (cytosol)
   Genes: ABAYE0807 or ABAYE3568 or ABAYE3612 or ABAYE3616

9. Dihydroneopterin monophosphate dephosphorylase, EC 3.6.1, 3.6.1.-
   Dihydroneopterin monophosphate + H2O => Dihydroneopterin + Phosphate  (cytosol)
   Genes: ABAYE3429

10. 4-amino-4-deoxychorismate synthase, EC 2.6.1.85
   Chorismate + L-Glutamine => 4-amino-4-deoxychorismate + L-Glutamate  (cytosol)
   Genes: ABAYE0931

11. 4-aminobenzoate synthase, EC 4.1.3.38
   4-amino-4-deoxychorismate => 4-Aminobenzoate + H+ + Pyruvate  (cytosol)
   Genes: ABAYE3129

12. Dihydrofolate:NAD+ oxidoreductase, EC 1.5.1.3
   Folate + H+ + NADH => 7,8-Dihydrofolate + NAD+  (cytosol)
   Genes: ABAYE3315 or ABAYE3644

13. 5,6,7,8-Tetrahydrofolate:NAD+ oxidoreductase, EC 1.5.1.3
   Folate + 2 H+ + 2 NADH => 2 NAD+ + 5,6,7,8-Tetrahydrofolate  (cytosol)
   Genes: ABAYE3315 or ABAYE3644

14. 5,6,7,8-Tetrahydrofolate:NADP+ oxidoreductase, EC 1.5.1.3
   Folate + 2 H+ + 2 NADPH => 2 NADP+ + 5,6,7,8-Tetrahydrofolate  (cytosol)
   Genes: ABAYE3315 or ABAYE3644

Subsystem: Folate biosynthesis